One subsystem of SRR9275023.asm1 (Gibbons-Lab/2021_microbiome_course_data), a genome-scale metabolic model of an organism or community that the file does not name: 44 reactions and 35 genes.
The model file names no subsystems; reactions are grouped by the subsystem or pathway that their identifiers have in BiGG, VMH, KEGG or MetaCyc, so a group may be only a fragment of its pathway.

1. Copper (Cu+2) ABC transporter (periplasm), EC 3.6.3.4
   ATP [cytosol] + Copper [cytosol] + H2O [cytosol] -> ADP [cytosol] + Copper [periplasm] + H+ [cytosol] + Phosphate [cytosol]
   Genes: k141_23_60 or k141_8_2

2. Iron (II) transport via ABC system (periplasm)
   ATP [cytosol] + Fe2+ [periplasm] + H2O [cytosol] -> ADP [cytosol] + Fe2+ [cytosol] + H+ [cytosol] + Phosphate [cytosol]
   Genes: k141_32_240 or k141_51_25

3. Iron (II) transport in via proton symport (periplasm)
   Fe2+ [periplasm] + H+ [periplasm] -> Fe2+ [cytosol] + H+ [cytosol]
   Genes: k141_62_22

4. Iron transport from ferric-dicitrate via ABC system (periplasm)
   ATP [cytosol] + Fe(III)dicitrate [periplasm] + H2O [cytosol] -> ADP [cytosol] + 2 Citrate [cytosol] + Iron (Fe3+) [cytosol] + H+ [cytosol] + Phosphate [cytosol]
   Genes: k141_32_27 or k141_33_41

5. Iron (III) transport via ABC system (periplasm to cytoplasm), EC 3.6.3.30
   ATP [cytosol] + Iron (Fe3+) [periplasm] + H2O [cytosol] -> ADP [cytosol] + Iron (Fe3+) [cytosol] + H+ [cytosol] + Phosphate [cytosol]
   Genes: k141_23_13

6. Fe-enterobactin transport via ABC system (periplasm), EC 3.6.3.34
   ATP [cytosol] + Fe-enterobactin [periplasm] + H2O [cytosol] -> ADP [cytosol] + Fe-enterobactin [cytosol] + H+ [cytosol] + Phosphate [cytosol]

7. Fe-enterobactin reduction (Fe(III)-unloading)
   FADH2 + 2 Fe-enterobactin -> 2 Enterochelin + FAD + 2 Fe2+ + 2 H+  (cytosol)

8. Enterochelin transport (secretion periplasm)
   Enterochelin [periplasm] + H+ [periplasm] -> Enterochelin [extracellular space] + H+ [cytosol]

9. Hydrogen sulfide oxidation
   Hydrogen sulfide + 2 O2 -> 2 H+ + Sulfate  (cytosol)
   Genes: none (spontaneous)

10. Mercury (Hg+2) ABC transporter (periplasm)
   ATP [cytosol] + H2O [cytosol] + Mercury charged 2 [cytosol] -> ADP [cytosol] + H+ [cytosol] + Mercury charged 2 [periplasm] + Phosphate [cytosol]
   Genes: k141_8_2

11. Potassium transport in via proton symport (periplasm)
   H+ [periplasm] + Potassium [periplasm] -> H+ [cytosol] + Potassium [cytosol]
   Genes: k141_52_15

12. Magnesium (Mg+2) ABC transporter (ubtake, periplasm), EC 3.6.3.2
   ATP [cytosol] + H2O [cytosol] + Magnesium [periplasm] -> ADP [cytosol] + H+ [cytosol] + Magnesium [cytosol] + Phosphate [cytosol]
   Genes: k141_54_40 or k141_55_97

13. Sodium proton antiporter (H:NA is 2) (periplasm)
   2 H+ [periplasm] + Sodium [cytosol] -> 2 H+ [cytosol] + Sodium [periplasm]
   Genes: k141_44_7

14. Ammonia reversible transport (periplasm)
   Ammonium [periplasm] <-> Ammonium [cytosol]
   Genes: k141_73_104 (can also be spontaneous)

15. O2 transport via diffusion (periplasm)
   O2 [periplasm] <-> O2 [cytosol]
   Genes: none (spontaneous)

16. Phosphate reversible transport via symport (periplasm)
   H+ [periplasm] + Phosphate [periplasm] -> H+ [cytosol] + Phosphate [cytosol]
   Genes: k141_32_214

17. Phosphate transport via ABC system (uptake, periplasm), EC 3.6.3.27
   ATP [cytosol] + H2O [cytosol] + Phosphate [periplasm] -> ADP [cytosol] + H+ [cytosol] + 2 Phosphate [cytosol]
   Genes: (k141_41_70 and k141_41_72) or (k141_41_70 and k141_41_71 and k141_41_72) or (k141_41_70 and k141_41_71 and k141_41_72 and k141_41_73)

18. Salmochelin S4 Fe III transport via ABC system periplasm
   ATP [cytosol] + H2O [cytosol] + Salmochelin-S4-Fe-III [periplasm] -> ADP [cytosol] + H+ [cytosol] + Phosphate [cytosol] + Salmochelin-S4-Fe-III [cytosol]

19. Salmochelin S4 Fe III reduction Fe III unloading
   FADH2 + 2 Salmochelin-S4-Fe-III -> FAD + 2 Fe2+ + 4 H+ + 2 Salmochelin-S4  (cytosol)

20. Salmochelin S4 transport secretion periplasm
   H+ [periplasm] + Salmochelin-S4 [periplasm] -> H+ [cytosol] + Salmochelin-S4 [extracellular space]

21. Selenite transport via diffusion, cytosol
   Selenite [extracellular space] <-> Selenite [cytosol]

22. Selenatenate transport via ABC system (periplasm)
   ATP [cytosol] + H2O [cytosol] + Selenate [periplasm] -> ADP [cytosol] + H+ [cytosol] + Phosphate [cytosol] + Selenate [cytosol]
   Genes: k141_23_13 or k141_51_25 or k141_72_37 or (k141_23_13 and k141_71_10)

23. SELt
   Selenate [extracellular space] <-> Selenate [cytosol]

24. Selenate transport via proton symport (periplasm)
   2 H+ [periplasm] + Selenate [periplasm] -> 2 H+ [cytosol] + Selenate [cytosol]
   Genes: k141_72_37

25. Selenite ABC transporter (periplasm)
   ATP [cytosol] + H2O [cytosol] + Selenite [periplasm] -> ADP [cytosol] + H+ [cytosol] + Phosphate [cytosol] + Selenite [cytosol]
   Genes: k141_72_37

26. Selenite transport via proton symport (periplasm)
   H+ [periplasm] + Selenite [periplasm] -> H+ [cytosol] + Selenite [cytosol]
   Genes: k141_72_37

27. Sulfate transport via ABC system (periplasm), EC 3.6.3.25
   ATP [cytosol] + H2O [cytosol] + Sulfate [periplasm] -> ADP [cytosol] + H+ [cytosol] + Phosphate [cytosol] + Sulfate [cytosol]
   Genes: k141_23_13 or k141_72_37 or k141_73_115 or (k141_23_13 and k141_71_10)

28. Thiosulfate transport via ABC system (periplasm), EC 3.6.3.25
   ATP [cytosol] + H2O [cytosol] + Thiosulfate [periplasm] -> ADP [cytosol] + H+ [cytosol] + Phosphate [cytosol] + Thiosulfate [cytosol]
   Genes: k141_23_13 or k141_72_37 or (k141_23_13 and k141_71_10)

29. Cadmium (Cd+2) ABC transporter (periplasm), EC 3.6.3.3, 3.6.3.46
   ATP [cytosol] + Cadmium [cytosol] + H2O [cytosol] -> ADP [cytosol] + Cadmium [periplasm] + H+ [cytosol] + Phosphate [cytosol]
   Genes: k141_23_60 or k141_8_2

30. Cadmium (+2) transport in via permease (no H+)
   Cadmium [periplasm] -> Cadmium [cytosol]

31. Cadmium (Cd+2) transport out via proton antiport (periplasm)
   Cadmium [cytosol] + H+ [periplasm] -> Cadmium [periplasm] + H+ [cytosol]
   Genes: k141_55_18

32. Chloride transport out via proton antiport (2:1) (periplasm)
   2 Chloride [cytosol] + H+ [periplasm] -> 2 Chloride [periplasm] + H+ [cytosol]
   Genes: k141_44_12 or k141_73_8

33. Chloride ion transport in via diffusion (periplasm)
   Chloride [periplasm] -> Chloride [cytosol]
   Genes: k141_73_8

34. Cobalt (Co+2) ABC transporter (periplasm)
   ATP [cytosol] + Co2+ [cytosol] + H2O [cytosol] -> ADP [cytosol] + Co2+ [periplasm] + H+ [cytosol] + Phosphate [cytosol]
   Genes: k141_8_2 or (k141_41_56 and k141_57_103)

35. Cobalt II transport via ABC system periplasm I
   ATP [cytosol] + Co2+ [periplasm] + H2O [cytosol] -> ADP [cytosol] + Co2+ [cytosol] + H+ [cytosol] + Phosphate [cytosol]
   Genes: k141_57_103 or k141_60_11 or (k141_41_56 and k141_57_103)

36. Cobalt (Co+2) transport out via proton antiport (periplasm)
   Co2+ [cytosol] + H+ [periplasm] -> Co2+ [periplasm] + H+ [cytosol]
   Genes: k141_55_18

37. Manganese (Mn+2) transport out via proton antiport (periplasm)
   H+ [periplasm] + Manganese [cytosol] -> H+ [cytosol] + Manganese [periplasm]
   Genes: k141_55_18

38. Manganese Mn2 transport via ABC system periplasm, EC 3.6.3.35
   ATP [cytosol] + H2O [cytosol] + Manganese [periplasm] -> ADP [cytosol] + H+ [cytosol] + Manganese [cytosol] + Phosphate [cytosol]
   Genes: k141_51_25 or k141_51_67 or (k141_51_25 and k141_51_26)

39. Nickle (Ni+2) ABC transporter (periplasm), EC 3.6.3.24
   ATP [cytosol] + H2O [cytosol] + Nickel [cytosol] -> ADP [cytosol] + H+ [cytosol] + Nickel [periplasm] + Phosphate [cytosol]
   Genes: k141_72_13 or k141_8_2

40. Nickel transport via ABC system (uptake, periplasm), EC 3.6.3.24
   ATP [cytosol] + H2O [cytosol] + Nickel [periplasm] -> ADP [cytosol] + H+ [cytosol] + Nickel [cytosol] + Phosphate [cytosol]
   Genes: k141_55_88 or k141_55_97 or k141_57_103 or (k141_41_56 and k141_57_103) or (k141_55_89 and k141_55_90) or (k141_32_194 and k141_55_89 and k141_55_90) or (k141_32_194 and k141_55_90 and k141_72_11) or (k141_55_89 and k141_55_90 and k141_72_13)

41. Nickle (Ni+2) transport out via proton antiport (periplasm)
   H+ [periplasm] + Nickel [cytosol] -> H+ [cytosol] + Nickel [periplasm]
   Genes: k141_55_18

42. Zinc (Zn+2) ABC transporter, efflux (periplasm), EC 3.6.3.5
   ATP [cytosol] + H2O [cytosol] + Zinc [cytosol] -> ADP [cytosol] + H+ [cytosol] + Phosphate [cytosol] + Zinc [periplasm]
   Genes: k141_23_60 or k141_8_2

43. Zinc (Zn+2) transport via ABC system (periplasm), EC 3.6.3.5
   ATP [cytosol] + H2O [cytosol] + Zinc [periplasm] -> ADP [cytosol] + H+ [cytosol] + Phosphate [cytosol] + Zinc [cytosol]
   Genes: k141_32_27 or k141_33_41 or k141_41_56 or k141_51_25 or (k141_51_25 and k141_51_26)

44. Zinc (Zn+2) transport out via proton antiport (periplasm)
   H+ [periplasm] + Zinc [cytosol] -> H+ [cytosol] + Zinc [periplasm]
   Genes: k141_55_18

Subsystem: Inorganic Ion Transport and Metabolism